One subsystem of Model Exported from COBRA Toolbox (Diogo-Antunes/MastersProject), a genome-scale metabolic model of an organism or community that the file does not name: 4 reactions and 10 genes.

- D-Glyceraldehyde + H+ + Nicotinamide-adenine-dinucleotide-reduced <=> Glycerol + Nicotinamide-adenine-dinucleotide in the cytosol. Alcohol dehydrogenase (glycerol) (EC 1.1.1.21, 1.1.1.72), encoded by BZO99_RS01430 or BZO99_RS01480. PMID 23974365, 26970054, 29147021, 25527553, 29020004.
- Dihydroxyacetone + Phosphoenolpyruvate => Dihydroxyacetone-phosphate + Pyruvate in the cytosol. Dihydroxyacetone phosphotransferase (EC 2.7.1.121), encoded by BZO99_RS02650 and BZO99_RS02645 and BZO99_RS02640 and BZO99_RS08555 and BZO99_RS08560. PMID 23974365, 32194617, 30625152.
- Glycerol-3-phosphate + H2O-H2O => Glycerol + Phosphate in the cytosol. Glycerol-3-phosphatase (EC 3.1.3.2, 3.1.3.21), encoded by BZO99_RS08805 or BZO99_RS01130. PMID 29020004.
- ATP + (R)-Glycerate => 3-Phospho-D-glycerate + ADP + H+ in the cytosol. Glycerate 3-kinase (EC 2.7.1.31), encoded by BZO99_RS05190. PMID 26970054, 25527553, 30625152.

Subsystem: Lipid Metabolism: Glycerolipid Metabolism